A KEGG organism pathway
Organism: Bacillus sp. N1-1 (Prokaryotes > Bacteria > Bacilli > Bacillus)
Genes are placed on KEGG's reference pathway by orthology. The organism may not use every step.
Only part of this genome's gene assignments is listed here.

[Reaction sequence 1 (genes listed for only part of it)]
(1) L-Glutamate => L-Glutamyl-tRNA(Glu). Reaction R05578.
(2) L-Glutamyl-tRNA(Glu) => (S)-4-Amino-5-oxopentanoate. Reaction R04109.
(3) (S)-4-Amino-5-oxopentanoate => 5-Aminolevulinate. Reaction R02272.
(4) 5-Aminolevulinate => Porphobilinogen. 2 5-Aminolevulinate <=> Porphobilinogen + 2 H2O (R00036, EC 4.2.1.24). Catalysed by porphobilinogen synthase: hemB (GNK04_15765).
(5) Porphobilinogen => Hydroxymethylbilane. 4 Porphobilinogen + H2O <=> Hydroxymethylbilane + 4 Ammonia (R00084, EC 2.5.1.61). Catalysed by hydroxymethylbilane synthase: hemC (GNK04_15775).
(6) Hydroxymethylbilane => Uroporphyrinogen III. Reaction R03165.
(7) Uroporphyrinogen III => Coproporphyrinogen III. Uroporphyrinogen III <=> Coproporphyrinogen III + 4 CO2 (R03197, EC 4.1.1.37). Catalysed by uroporphyrinogen decarboxylase: hemE (GNK04_03190).
(8) Coproporphyrinogen III => Protoporphyrinogen IX. Reaction R03220 or R06895.
(9) Protoporphyrinogen IX => Protoporphyrin. Protoporphyrinogen IX + 3 Oxygen <=> Protoporphyrin + 3 Hydrogen peroxide (R03222, EC 1.3.3.4). Catalysed by protoporphyrinogen/coproporphyrinogen III oxidase: hemY (GNK04_03200).
(10) Protoporphyrin => Heme. Protoporphyrin + Fe2+ <=> Heme + 2 H+ (R00310, EC 4.98.1.1). Catalysed by protoporphyrin/coproporphyrin ferrochelatase: hemH (GNK04_03195), hemH (GNK04_04315).

[Reaction sequence 2 (genes listed for only part of it)]
(1) L-Glutamyl-tRNA(Glu) => (S)-4-Amino-5-oxopentanoate. Reaction R04109.
(2) (S)-4-Amino-5-oxopentanoate => 5-Aminolevulinate. Reaction R02272.
(3) 5-Aminolevulinate => Porphobilinogen. Reaction R00036 (hemB), as in step 4 of reaction sequence 1.
(4) Porphobilinogen => Hydroxymethylbilane. Reaction R00084 (hemC), as in step 5 of reaction sequence 1.
(5) Hydroxymethylbilane => Uroporphyrinogen III. Reaction R03165.
(6) Uroporphyrinogen III => Coproporphyrinogen III. Reaction R03197 (hemE), as in step 7 of reaction sequence 1.
(7) Coproporphyrinogen III => Coproporphyrin III. Coproporphyrinogen III + 3 Oxygen <=> Coproporphyrin III + 3 Hydrogen peroxide (R04178, EC 1.3.3.15). Catalysed by protoporphyrinogen/coproporphyrinogen III oxidase: hemY.
(8) Coproporphyrin III => Fe-coproporphyrin III. Fe-coproporphyrin III + 2 H+ <=> Coproporphyrin III + Fe2+ (R11329, EC 4.99.1.9). Catalysed by protoporphyrin/coproporphyrin ferrochelatase: hemH.
(9) Fe-coproporphyrin III => Heme. Reaction R11522.

[Further reactions]
* Uroporphyrinogen III => Precorrin 2. 2 S-Adenosyl-L-methionine + Uroporphyrinogen III <=> 2 S-Adenosyl-L-homocysteine + Precorrin 2 (R03194, EC 2.1.1.107). Catalysed by uroporphyrin-III C-methyltransferase: cobA (GNK04_07350), cobA (GNK04_14845).
* Adenosyl cobinamide => Adenosyl cobinamide phosphate. Adenosyl cobinamide + ATP <=> Adenosyl cobinamide phosphate + ADP (R05221, EC 2.7.1.156). Catalysed by adenosylcobinamide kinase / adenosylcobinamide-phosphate guanylyltransferase: GNK04_21085.
* Adenosyl cobinamide => Adenosyl cobinamide phosphate. Adenosyl cobinamide + GTP <=> Adenosyl cobinamide phosphate + GDP (R06558, EC 2.7.1.156). Catalysed by adenosylcobinamide kinase / adenosylcobinamide-phosphate guanylyltransferase: GNK04_21085.
* Adenosyl cobinamide phosphate => Adenosine-GDP-cobinamide. Adenosyl cobinamide phosphate + GTP <=> Adenosine-GDP-cobinamide + Diphosphate (R05222, EC 2.7.7.62). Catalysed by adenosylcobinamide kinase / adenosylcobinamide-phosphate guanylyltransferase: GNK04_21085.
* Adenosine-GDP-cobinamide + alpha-Ribazole => Cobamide coenzyme. Cobamide coenzyme + GMP <=> Adenosine-GDP-cobinamide + alpha-Ribazole (R05223, EC 2.7.8.26). Catalysed by adenosylcobinamide-GDP ribazoletransferase: cobS (GNK04_21095).
* Uroporphyrinogen I => Coproporphyrinogen I. Uroporphyrinogen I <=> Coproporphyrinogen I + 4 CO2 (R04972, EC 4.1.1.37). Catalysed by uroporphyrinogen decarboxylase: hemE.

The pathway described above: Porphyrin metabolism - Bacillus sp. N1-1
KEGG pathway bacn00860
Class: Metabolism > Metabolism of cofactors and vitamins
